AGORA2 Enterococcus faecium 1231502: Pentose phosphate pathway
Organism: Enterococcus faecium 1231502
25 reactions and 42 genes.

- 5-Dehydro-D-gluconate + proton + Nicotinamide adenine dinucleotide phosphate - reduced <=> D-gluconate + Nicotinamide adenine dinucleotide phosphate in the cytosol. 5-dehydro-D-gluconate reductase (EC 1.1.1.69), encoded by WP_002294167.1. MetaNetX MNXR7181.
- ATP + D-gluconate => 6-Phospho-D-gluconate + ADP + proton in the cytosol. gluconokinase (EC 2.7.1.12), encoded by (E6A31_RS13290 [WP_002288118.1] or EFQG_RS14190) or (E6A31_RS13290 [WP_002288118.1] or EFQG_RS14190). Rhea 19436; KEGG R01737; MetaNetX MNXR100390.
- 6-Phospho-D-gluconate + Nicotinamide adenine dinucleotide phosphate => Carbon dioxide + Nicotinamide adenine dinucleotide phosphate - reduced + D-ribulose 5-phosphate(2-) in the cytosol. Phosphogluconate Dehydrogenase (EC 1.1.1.351, 1.1.1.44), encoded by 565657.5.2120_18.peg. Rhea 10119; KEGG R01528; MetaNetX MNXR100389.
- D-ribulose 5-phosphate(2-) <=> D-xylulose 5-phosphate(2-) in the cytosol. Ribulose 5-Phosphate 3-Epimerase (EC 5.1.3.1), encoded by (EFQG_RS14980 or rpe [WP_002303644.1] or WP_002300841.1 or EFQG_RS19970) or (rfbC [WP_002286442.1] or WP_002305629.1 or EFQG_RS16175 or EFQG_RS16930). KEGG R01529; MetaNetX MNXR104083.
- proton + Thiamine diphosphate + D-xylulose 5-phosphate(2-) <=> alpha,beta-Dihydroxyethyl-ThDP + Glyceraldehyde 3-phosphate in the cytosol. D-xylulose-5-phosphate:thiamin diphosphate glycolaldehydetransferase, encoded by E6A31_RS06855 [WP_002287770.1].
- 2-deoxy-D-ribose 5-phosphate(2-) <=> Acetaldehyde + Glyceraldehyde 3-phosphate in the cytosol. 2-Deoxy-D-ribose-5-phosphate acetaldehyde-lyase (EC 4.1.2.4), encoded by EFQG_RS08975. MetaNetX MNXR50871.
- 2-Dehydro-3-deoxy-D-gluconate 6-phosphate <=> Glyceraldehyde 3-phosphate + Pyruvate in the cytosol. 2-dehydro-3-deoxy-D-gluconate-6-phosphate (EC 4.1.2.14), encoded by 565657.5.521_1.peg. MetaNetX MNXR55318.
- alpha-D-Ribose 5-phosphate + D-xylulose 5-phosphate(2-) <=> Glyceraldehyde 3-phosphate + Sedoheptulose 7-phosphate in the cytosol. Transketolase (EC 2.2.1.1), encoded by 565657.5.297_42.peg. MetaNetX MNXR104868.
- D-Erythrose 4-phosphate + D-xylulose 5-phosphate(2-) <=> D-Fructose 6-phosphate + Glyceraldehyde 3-phosphate in the cytosol. Transketolase (EC 2.2.1.1), encoded by 565657.5.297_42.peg. KEGG R01830; MetaNetX MNXR104869.
- ATP + Sedoheptulose 7-phosphate => ADP + proton + Sedoheptulose 1,7-bisphosphate in the cytosol. ATPSedoheptulose 7-phosphate 1-phosphotransferase (EC 2.7.1.11), encoded by E6A31_RS02690 [WP_002293834.1] or EFQG_RS10655 or EFQG_RS09825 or EFQG_RS12045. MetaNetX MNXR4174.
- Sedoheptulose 1,7-bisphosphate <=> Dihydroxyacetone phosphate + D-Erythrose 4-phosphate in the cytosol. Sedoheptulose 1,7-bisphosphate D-glyceraldehyde-3-phosphate-lyase (EC 4.1.2.13), encoded by EFQG_RS11635 or EFQG_RS10185. MetaNetX MNXR2186.
- alpha-D-Ribose 5-phosphate <=> D-ribulose 5-phosphate(2-) in the cytosol. Ribose-5-Phosphate Isomerase (EC 5.3.1.6), encoded by 565657.5.774_39.peg. MetaNetX MNXR104084.
- ATP + 2-deoxy-D-ribose => 2-deoxy-D-ribose 5-phosphate(2-) + ADP + proton in the cytosol. Deoxyribokinase (EC 2.7.1.15), encoded by EFQG_RS10595 or rbsK [WP_002286294.1]. Rhea 30874; KEGG R02750; MetaNetX MNXR97781.
- 2-Deoxy-D-ribose 1-phosphate <=> 2-deoxy-D-ribose 5-phosphate(2-) in the cytosol. 2-Deoxy-D-Ribose 1-Phosphate 1, 5-Phosphomutase Ec:5.4.2.7, encoded by EFQG_RS09005 or deoB [WP_002289199.1]. MetaNetX MNXR4396.
- beta-D-glucose 6-phosphate + Nicotinamide adenine dinucleotide phosphate <=> 6-phospho-D-glucono-1,5-lactone + proton + Nicotinamide adenine dinucleotide phosphate - reduced in the cytosol. beta-D-Glucose-6-phosphateNADP+ 1-oxoreductase (EC 1.1.1.49), encoded by 565657.5.895_46.peg. MetaNetX MNXR2456.
- 6-phospho-D-glucono-1,5-lactone + Water => 6-Phospho-D-gluconate + proton in the cytosol. 6-Phosphogluconolactonase (EC 3.1.1.31), encoded by 565657.5.1470_32.peg. Rhea 12559; KEGG R02035; MetaNetX MNXR102539.
- D-Glucose 6-phosphate + Nicotinamide adenine dinucleotide phosphate => 6-phospho-D-glucono-1,5-lactone + proton + Nicotinamide adenine dinucleotide phosphate - reduced in the cytosol. glucose 6-phosphate dehydrogenase, encoded by 565657.5.895_46.peg.
- beta D-glucose + Nicotinamide adenine dinucleotide <=> Gluconolactone + proton + Nicotinamide adenine dinucleotide - reduced in the cytosol. beta-D-Glucose:NAD+ 1-oxoreductase (EC 1.1.1.47), encoded by 565657.5.2082_16.peg. MetaNetX MNXR14840.
- beta D-glucose + Nicotinamide adenine dinucleotide phosphate <=> Gluconolactone + proton + Nicotinamide adenine dinucleotide phosphate - reduced in the cytosol. beta-D-Glucose:NADP+ 1-oxoreductase (EC 1.1.1.47), encoded by 565657.5.2082_16.peg. MetaNetX MNXR6068.
- Sedoheptulose + ATP <=> Sedoheptulose 1-phosphate + ADP + proton in the cytosol. ATP:Sedoheptulose 1-Phosphotransferase (EC 2.7.1.3), encoded by EFQG_RS08955. KEGG R03819.
- alpha-D-Ribose 1-phosphate <=> alpha-D-Ribose 5-phosphate in the cytosol. Phosphopentomutase (EC 5.4.2.-, 5.4.2.2, 5.4.2.7), encoded by (deoB [WP_002289199.1] or EFQG_RS09005) or (pgmB [WP_002288121.1] or EFQG_RS10425 or EFQG_RS11995 or EFQG_RS19450 or pgmB [WP_002286375.1] or EFQG_RS08920 or EFQG_RS14175). MetaNetX MNXR103115.
- ATP + alpha-D-Ribose 5-phosphate <=> AMP + proton + 5-Phospho-alpha-D-ribose 1-diphosphate in the cytosol. Phosphoribosylpyrophosphate Synthetase (EC 2.7.6.1), encoded by E6A31_RS12625 [WP_002287347.1] or E6A31_RS02350 [WP_002286741.1] or EFQG_RS12400 or EFQG_RS14900. MetaNetX MNXR103215.
- ATP + D-ribose => ADP + proton + alpha-D-Ribose 5-phosphate in the cytosol. Ribokinase (EC 2.7.1.15), encoded by rbsK [WP_002286294.1] or EFQG_RS10595. MetaNetX MNXR103431.
- ATP + D-ribulose => ADP + proton + D-ribulose 5-phosphate(2-) in the cytosol. D-Ribulokinase (EC 2.7.1.47), encoded by EFQG_RS13435.
- ATP + L-Ribulose => ADP + proton + L-Ribulose 5-phosphate in the cytosol. L-ribulokinase (L-ribulose) (EC 2.7.1.16), encoded by EFQG_RS13435. MetaNetX MNXR5448.